AGORA2 Roseburia nov ERR1204035: Thiamine metabolism
Organism: Roseburia nov ERR1204035
6 reactions and 9 genes.

1. hydroxyethylthiazole kinase (HETZK), EC 2.7.1.50
   4-Methyl-5-(2-hydroxyethyl)-thiazole + ATP -> 4-Methyl-5-(2-phosphoethyl)-thiazole + ADP + H+  (cytosol)
   Genes: ERR1204035.contigs.RAST.CDS.3440

2. thiamine-phosphate diphosphorylase (TMPPP), EC 2.5.1.3
   2-Methyl-4-amino-5-hydroxymethylpyrimidine diphosphate + 4-Methyl-5-(2-phosphoethyl)-thiazole + H+ -> Diphosphate + Thiamin monophosphate  (cytosol)
   Genes: ERR1204035.contigs.RAST.CDS.3446

3. hydroxymethylpyrimidine kinase (ATP) (HMPK1), EC 2.7.1.49
   4-Amino-5-hydroxymethyl-2-methylpyrimidine + ATP -> 4-Amino-2-methyl-5-phosphomethylpyrimidine + ADP + H+  (cytosol)
   Genes: ERR1204035.contigs.RAST.CDS.3445

4. phosphomethylpyrimidine kinase (PMPK), EC 2.7.4.7
   4-Amino-2-methyl-5-phosphomethylpyrimidine + ATP -> 2-Methyl-4-amino-5-hydroxymethylpyrimidine diphosphate + ADP  (cytosol)
   Genes: ERR1204035.contigs.RAST.CDS.3445

5. thiazole phosphate synthesis (THZPSN)
   ATP + L-cysteine + 1-deoxy-D-xylulose 5-phosphate + L-tyrosine -> 4-Hydroxy-benzyl alcohol + 4-Methyl-5-(2-phosphoethyl)-thiazole + L-alanine + AMP + CO2 + H2O + H+ + Diphosphate  (cytosol)
   Genes: unknown genes and (ERR1204035.contigs.RAST.CDS.2691 or ERR1204035.contigs.RAST.CDS.2629 or ERR1204035.contigs.RAST.CDS.539 or ERR1204035.contigs.RAST.CDS.162 or ERR1204035.contigs.RAST.CDS.2833) and unknown genes

6. Thiamin Pyrophosphokinase (Ec 2.7.6.2) (TMDPK)
   ATP + Thiamin -> AMP + H+ + Thiamine diphosphate  (cytosol)
   Genes: ERR1204035.contigs.RAST.CDS.3743

Genes: ERR1204035.contigs.RAST.CDS.3440, ERR1204035.contigs.RAST.CDS.3445, ERR1204035.contigs.RAST.CDS.2691, ERR1204035.contigs.RAST.CDS.2629, ERR1204035.contigs.RAST.CDS.539, ERR1204035.contigs.RAST.CDS.162, ERR1204035.contigs.RAST.CDS.2833, ERR1204035.contigs.RAST.CDS.3743, ERR1204035.contigs.RAST.CDS.3446